1382923.3 (emmamglass/Bacterial_Pathogens_GENRE_Database): Propanoate metabolism
Organism: Helicobacter pylori oki154
6 reactions and 8 genes.
The model file names no subsystems; reactions are grouped by the subsystem or pathway that their identifiers have in BiGG, VMH, KEGG or MetaCyc, so a group may be only a fragment of its pathway.
The model names genes by KEGG entries, such as lok:Loa_02491. These are probably homologs, not this organism's own genes.

- Propionate + ATP -> Propionyladenylate + PPi in the cytosol. ATP:propanoate adenyltransferase (EC 6.2.1.1, 6.2.1.17), encoded by lok:Loa_02491.
- CoA + Propionyladenylate <-> AMP + H+ + Propionyl-CoA in the cytosol. Propionyladenylate:Coa Propionyltransferase (EC 6.2.1.1, 6.2.1.17), encoded by lok:Loa_02491.
- 2-Oxobutyrate + CoA + 2 Oxidizedferredoxin <-> CO2 + H+ + Propionyl-CoA + 2 Reducedferredoxin in the cytosol. 2-oxobutanoate:ferredoxin 2-oxidoreductase (CoA-propanoylating) (EC 1.2.7.1, 1.2.7.2), encoded by hhp:HPSH112_05500 or hpye:HPOKI154_05530 or hpye:HPOKI154_05525 or heg:HPGAM_05710.
- Phosphate + Propionyl-CoA <-> Propionyl phosphate + CoA in the cytosol. PTAALT-RXN (EC 2.3.1.-, 2.3.1.222, 2.3.1.8), encoded by hpye:HPOKI154_04605.
- ATP + Propionate <-> ADP + Propionyl phosphate in the cytosol. ATP:propanoate phosphotransferase (EC 2.7.2.1, 2.7.2.15), encoded by hpye:HPOKI154_04600.
- cis-2-Methylaconitate + H2O <-> Methylisocitrate in the cytosol. 2-Methylisocitrate Dehydratase (EC 4.2.1.99), encoded by hpye:HPOKI154_03965.